# Mycolic acid biosynthesis - Microbulbifer sp. SH-1
KEGG pathway micl00074
Organism: Microbulbifer sp. SH-1 (Prokaryotes > Bacteria > other Gammaproteobacteria > Microbulbifer)
Derived from the reference map by orthology, which does not show that the pathway is active here.
Only part of this genome's gene assignments is listed here.
Class: Metabolism > Lipid metabolism

Mycolic acids are alpha-alkyl, beta-hydroxy long-chain fatty acids, which are essential components of the cell walls of mycobacteria and related bacteria such as Nocardia and Rhodococcus. The structures of mycolic acids are composed of a meromycolic chain and an alpha-branch. Functional groups and carbon chain lengths vary depending on the genus, species and strain levels of bacteria. Corynebacteria also synthesize mycolic acids, called corynomycolic acids, which are shorter and less modified than mycobacterial mycolic acids. In mycobacteria, the biosynthetic pathway starts with de novo synthesis and elongation of fatty acids by FAS I and FAS II, respectively. FAS II products undergo further elongation, desaturation and modification to produce meromycolic acids, while carboxylation of very-long-chain acyl-CoA further elongated by FAS I yields carboxyacyl-CoA (alpha-branch). Mycolic beta-ketoester formed by condensation of the activated meromycolic chain and the carboxylated acyl chain, upon reduction, leads to the mature mycolate, TMM (trehalose monomycolate). Mycolyltransferase (Ag85) then catalyzes the transfer of a mycolate from TMM to the cell wall arabinogalactan and to other TMMs to form mAGP and TDM (trehalose dimycolate), respectively.

Reactions
Malonyl-CoA + Acyl-carrier protein => Malonyl-[acyl-carrier protein]. Malonyl-CoA + Acyl-carrier protein <=> CoA + Malonyl-[acyl-carrier protein] (R01626, EC 2.3.1.39). Catalysed by [acyl-carrier-protein] S-malonyltransferase: fabD (GNX18_04650).
